2098.79 (emmamglass/Bacterial_Pathogens_GENRE_Database): Thiamine metabolism
Organism: Metamycoplasma hominis
3 reactions and 4 genes.
The model file names no subsystems; reactions are grouped by the subsystem or pathway that their identifiers have in BiGG, VMH, KEGG or MetaCyc, so a group may be only a fragment of its pathway.
Identifiers like psuu:Psuf_007680 are KEGG genes, often of other species, which seem to stand in for this genome's matching genes.

- TPP + H2O <=> Phosphate + H+ + Thiamine phosphate in the cytosol. Thiamin Diphosphate Phosphohydrolase (EC 3.6.1.15), encoded by psuu:Psuf_007680 or mhom:MLBD4_02850.
- Thiamine phosphate + H2O => Thiamin + Phosphate + H+ in the cytosol. Rxnqt-4191.D (EC 3.1.3.-, 3.1.3.100, 3.1.3.2), encoded by psuu:Psuf_007680 or mhom:MLBD4_02850.
- ADP + Thiamine phosphate => ATP + Thiamin in the cytosol. ATP:thiamine phosphotransferase (EC 2.7.1.89), encoded by mcac:MCCP01_0997 or marg:MARG145_0429.

Genes: psuu:Psuf_007680, mhom:MLBD4_02850, mcac:MCCP01_0997, marg:MARG145_0429